Xylan Metabolism in an organism or community that the file does not name
Subsystem of 1114_or_mb1_mdr_rdr_dp_mb2_lib_bz_fix (JorgeAEP/JorgeEspejel_MasterThesis), a genome-scale metabolic model of an organism or community that the file does not name. It holds 4 reactions and 2 genes.
The model file names no subsystems; reactions are grouped by the subsystem or pathway that their identifiers have in BiGG, VMH, KEGG or MetaCyc, so a group may be only a fragment of its pathway.

reaction | equation | compartment | EC | gene rule | PMID
Alpha-glucuronidase, de-branching xylan | H2O + Xylan (4 backbone units, 1 glcur side chain) <-> D-Glucuronate + Xylotetraose | cytosol | - | - | -
Exo-xylosidase | 3 H2O + Xylotetraose <-> 4 D-Xylose | cytosol | - | OCMEHE_00511 or OCMEHE_01240 | -
Exo-xylosidase | 2 H2O + Xylotriose <-> 3 D-Xylose | cytosol | - | OCMEHE_00511 or OCMEHE_01240 | -
Exo-xylosidase | H2O + Xylobiose <-> 2 D-Xylose | cytosol | - | OCMEHE_00511 or OCMEHE_01240 | -